Glycolysis / Gluconeogenesis in an organism or community that the file does not name
Subsystem of SRR9206296.asm1 (Gibbons-Lab/2021_microbiome_course_data), a genome-scale metabolic model of an organism or community that the file does not name. It holds 29 reactions and 36 genes.
The model file names no subsystems; reactions are grouped by the subsystem or pathway that their identifiers have in BiGG, VMH, KEGG or MetaCyc, so a group may be only a fragment of its pathway.

1. Alcohol dehydrogenase (ethanol, NADP) (ALCD2y), EC 1.1.1.1, 1.1.1.184, 1.1.1.2, 1.1.1.21, 1.1.1.71
   Ethanol + Nicotinamide adenine dinucleotide phosphate <=> Acetaldehyde + H+ + Nicotinamide adenine dinucleotide phosphate - reduced  (cytosol)
   Genes: k141_2_87
   KEGG R00746; MetaNetX MNXR95726

2. Enolase (ENO), EC 4.2.1.11
   D-Glycerate 2-phosphate <=> H2O + Phosphoenolpyruvate  (cytosol)
   Genes: k141_50_302
   Rhea 10164, 10165; KEGG R00658; MetaNetX MNXR97932

3. Pyruvate kinase (PYK), EC 2.7.1.40
   ADP + H+ + Phosphoenolpyruvate => ATP + Pyruvate  (cytosol)
   Genes: k141_29_57 or k141_6_8
   Rhea 18157, 18158; KEGG R00200; MetaNetX MNXR103371

4. L-lactate dehydrogenase (LDH_L), EC 1.1.1.27
   L-Lactate + Nicotinamide adenine dinucleotide <=> H+ + Nicotinamide adenine dinucleotide - reduced + Pyruvate  (cytosol)
   Genes: k141_50_323
   Rhea 23444, 23445; KEGG R00703; MetaNetX MNXR101040

5. Pyruvate dehydrogenase (PDH), EC 1.2.1.51, 1.2.4.1, 1.8.1.4, 2.3.1.12
   Coenzyme A + Nicotinamide adenine dinucleotide + Pyruvate => Acetyl-CoA + CO2 + Nicotinamide adenine dinucleotide - reduced  (cytosol)
   Genes: k141_12_1 or k141_22_172
   Rhea 28042, 28043; KEGG R00209; MetaNetX MNXR102425

6. Pyruvate-ferredoxin oxidoreductase (POR_syn), EC 1.2.7.1, 1.2.7.11
   Coenzyme A + 2 Oxidized ferredoxin + Pyruvate => Acetyl-CoA + CO2 + 2 Reduced ferredoxin + H+  (cytosol)
   Genes: k141_29_28 or (k141_22_154 and k141_22_155 and k141_22_156 and k141_29_28)
   KEGG R01196; MetaNetX MNXR103066

7. Phosphoenolpyruvate synthase (PPS), EC 2.7.9.2
   ATP + H2O + Pyruvate => AMP + 2 H+ + Phosphoenolpyruvate + Phosphate  (cytosol)
   Genes: k141_31_62
   Rhea 11364, 11365; KEGG R00199; MetaNetX MNXR103140

8. Glucose-1-phosphatase (G1PP), EC 3.1.3.10
   D-Glucose 1-phosphate + H2O => D-Glucose + Phosphate  (cytosol)
   Genes: k141_49_20
   Rhea 19933, 19934; KEGG R00304; MetaNetX MNXR99844

9. Aldose 1-epimerase (glucose) (GALM1)
   D-Glucose (glc__bD_c) <=> D-Glucose (glc__D_c)  (cytosol)
   Genes: k141_37_22
   MetaNetX MNXR138465

10. Hexokinase (D-glucose:ATP) (HEX1), EC 2.7.1.1, 2.7.1.2
   ATP + D-Glucose => ADP + D-Glucose 6-phosphate + H+  (cytosol)
   Genes: k141_28_3 or k141_50_38
   Rhea 17825, 17826; KEGG R00299; MetaNetX MNXR100612

11. Glucose-6-phosphate phosphatase (G6PP), EC 3.1.3.58, 3.1.3.9
   D-Glucose 6-phosphate + H2O => D-Glucose + Phosphate  (cytosol)
   Genes: k141_49_20
   Rhea 16689, 16690; KEGG R00303; MetaNetX MNXR99912

12. Glucose-6-phosphate isomerase (PGI), EC 5.3.1.9
   D-Glucose 6-phosphate <=> D-Fructose 6-phosphate  (cytosol)
   Genes: k141_2_221
   MetaNetX MNXR102535

13. Fructose 6-phosphate aldolase (F6PA), EC 4.1.2
   D-Fructose 6-phosphate <=> Dihydroxyacetone + Glyceraldehyde 3-phosphate  (cytosol)
   Genes: k141_54_1
   Rhea 28002, 28003; MetaNetX MNXR99075

14. Fructose-bisphosphate aldolase (FBA), EC 4.1.2.13
   D-Fructose 1,6-bisphosphate <=> Dihydroxyacetone phosphate + Glyceraldehyde 3-phosphate  (cytosol)
   Genes: k141_22_118 or k141_50_214
   Rhea 14729, 14730; KEGG R01068; MetaNetX MNXR99459

15. Triose-phosphate isomerase (TPI), EC 5.3.1.1
   Dihydroxyacetone phosphate <=> Glyceraldehyde 3-phosphate  (cytosol)
   Genes: k141_64_396 or k141_64_78
   Rhea 18585, 18586; KEGG R01015; MetaNetX MNXR104918

16. Glyceraldehyde-3-phosphate dehydrogenase (GAPD), EC 1.2.1.12, 1.2.1.59
   Glyceraldehyde 3-phosphate + Nicotinamide adenine dinucleotide + Phosphate <=> 3-Phospho-D-glyceroyl phosphate + H+ + Nicotinamide adenine dinucleotide - reduced  (cytosol)
   Genes: k141_57_65
   Rhea 10300, 10301; KEGG R01061; MetaNetX MNXR100040

17. Phosphoglycerate kinase (PGK), EC 2.7.2.3
   3-Phospho-D-glycerate + ATP <=> 3-Phospho-D-glyceroyl phosphate + ADP  (cytosol)
   Genes: k141_64_78
   Rhea 14801, 14802; KEGG R01512; MetaNetX MNXR102538

18. Glucose 6 phosphate isomerase (G6PI3), EC 5.3.1.9
   Beta D glucose 6 phosphate <=> D-Fructose 6-phosphate  (cytosol)
   Genes: k141_2_221
   KEGG R03321; MetaNetX MNXR99910

19. Phosphofructokinase (PFK), EC 2.7.1.11
   ATP + D-Fructose 6-phosphate => ADP + D-Fructose 1,6-bisphosphate + H+  (cytosol)
   Genes: k141_2_118 or k141_49_144 or (k141_2_118 and k141_49_144)
   Rhea 16109, 16110; MetaNetX MNXR102507

20. Fructose-bisphosphatase (FBP), EC 3.1.3.11
   D-Fructose 1,6-bisphosphate + H2O => D-Fructose 6-phosphate + Phosphate  (cytosol)
   Genes: k141_29_34
   Rhea 11064, 11065; MetaNetX MNXR99465

21. Glucose-6-phosphateisomerase,glycosome (PGI1c)
   Alpha-D-glucose 6 phosphate <=> D-Fructose 6-phosphate  (cytosol)
   Genes: k141_2_221

22. Phosphofructokinase (ppi-dependent (PFK_ppi), EC 2.7.1.90
   D-Fructose 1,6-bisphosphate + H+ + Phosphate => D-Fructose 6-phosphate + Diphosphate  (cytosol)
   Genes: k141_49_144
   Rhea 13613, 13614; MetaNetX MNXR102512

23. Glucose-1-phosphatase (G1PPpp), EC 3.1.3.10
   D-Glucose 1-phosphate + H2O => D-Glucose + Phosphate  (periplasm)
   Genes: k141_21_29
   Rhea 19933, 19934; KEGG R00304; MetaNetX MNXR99844

24. Glycine-cleavage complex (GCCc), EC 1.8.1.4
   Dihydrolipolprotein H2S2X + Nicotinamide adenine dinucleotide => H+ + Lipoylprotein S2X + Nicotinamide adenine dinucleotide - reduced  (cytosol)
   Genes: k141_12_1 or k141_22_172 or (k141_12_1 and k141_22_172) or (k141_22_172 and k141_50_263 and k141_50_324)
   KEGG R03815; MetaNetX MNXR100069

25. Phosphoenolpyruvate carboxykinase (GTP) (PEPCK_re), EC 4.1.1.32
   GTP + Oxaloacetate => CO2 + GDP + Phosphoenolpyruvate  (cytosol)
   Genes: k141_50_74
   Rhea 10388, 10389; KEGG R00431; MetaNetX MNXR102487

26. Phosphoglucomutase (PGCM), EC 5.4.2.2, 5.4.2.5
   D-Glucose 1-phosphate <=> Alpha-D-glucose 6 phosphate  (cytosol)
   Genes: k141_22_188
   Rhea 23536, 23537; KEGG R00959; MetaNetX MNXR102528

27. Phosphoglycerate mutase (PGM), EC 5.4.2.1, 5.4.2.11, 5.4.2.12
   D-Glycerate 2-phosphate <=> 3-Phospho-D-glycerate  (cytosol)
   Genes: k141_22_116 or k141_49_61
   Rhea 15901, 15902; KEGG R01518; MetaNetX MNXR102547

28. 1,4-alpha-glucan branching enzyme (glycogen -> bglycogen) (GLBRAN2), EC 2.4.1.18
   Glycogen C6H10O5 => Branching glycogen  (cytosol)
   Genes: k141_12_26 or k141_49_246
   MetaNetX MNXR100155

29. Glycogen debranching enzyme (bglycogen -> glycogen) (GLDBRAN2), EC 2.4.1.18
   Branching glycogen => Glycogen C6H10O5  (cytosol)
   Genes: k141_64_424
   MetaNetX MNXR100155

Genes: k141_2_87, k141_50_302, k141_54_1, k141_22_118, k141_50_214, k141_29_34, k141_49_20, k141_21_29, k141_2_221, k141_37_22, k141_57_65, k141_12_1, k141_22_172, k141_50_263, k141_50_324, k141_12_26, k141_49_246, k141_64_424, k141_28_3, k141_50_38, k141_50_323, k141_50_74, k141_2_118, k141_49_144, k141_22_188, k141_64_78, k141_22_116, k141_49_61, k141_29_28, k141_22_154, k141_22_155, k141_22_156, k141_31_62, k141_29_57, k141_6_8, k141_64_396